Cell Envelope Biosynthesis, Cellulose Metabolism in an organism or community that the file does not name
Subsystem of SRR9222354.asm1 (Gibbons-Lab/2021_microbiome_course_data), a genome-scale metabolic model of an organism or community that the file does not name. It holds 3 reactions and 1 gene.
The model file names no subsystems; reactions are grouped by the subsystem or pathway that their identifiers have in BiGG, VMH, KEGG or MetaCyc, so a group may be only a fragment of its pathway.

1. Cellulose synthase  UDP forming
   H2O [cytosol] + 4 UDPglucose [cytosol] → Cellulose (n=4 repeating units) [periplasm] + 4 H+ [cytosol] + 4 UDP [cytosol]

2. Endo 1 4 D glucanase cellolose
   Cellulose (n=4 repeating units) + H2O → 2 Cellobiose  (periplasm)

3. Beta glucosidase  periplasmic
   Cellobiose + H2O → 2 D-Glucose  (periplasm)
   Genes: k79_93_146